One subsystem of AGORA 1.03 Pseudomonas stutzeri DSM 4166, a genome-scale metabolic model of Pseudomonas stutzeri DSM 4166: 12 reactions and 12 genes.

reaction | equation | compartment | EC | gene rule | PMID
adenylsuccinate lyase | N6-(1,2-Dicarboxyethyl)-AMP <=> AMP + Fumarate | cytosol | 4.3.2.2 | 996285.3.peg.2343 | -
adenylosuccinate lyase | (S)-2-[5-Amino-1-(5-phospho-D-ribosyl)imidazole-4-carboxamido]succinate <=> 5-Amino-1-(5-Phospho-D-ribosyl)imidazole-4-carboxamide + Fumarate | cytosol | 4.3.2.2 | 996285.3.peg.2343 | -
Phosphoribosylaminoimidazolecarboxamide Formyltransferase | 10-Formyltetrahydrofolate + 5-Amino-1-(5-Phospho-D-ribosyl)imidazole-4-carboxamide <=> 5-Formamido-1-(5-phospho-D-ribosyl)imidazole-4-carboxamide + 5,6,7,8-Tetrahydrofolate | cytosol | 2.1.2.3 | 996285.3.peg.3448 | -
IMP Cyclohydrolase | Water + IMP <=> 5-Formamido-1-(5-phospho-D-ribosyl)imidazole-4-carboxamide | cytosol | 2.1.2.3, 3.5.4.10 | 996285.3.peg.3448 | -
Glutamine Phosphoribosyldiphosphate Amidotransferase | L-glutamine + Water + 5-Phospho-alpha-D-ribose 1-diphosphate => L-glutamate(1-) + Diphosphate + 5-Phospho-beta-D-ribosylamine | cytosol | 2.4.2.14 | 996285.3.peg.1811 | -
phosphoribosylglycinamide synthetase | ATP + Glycine + 5-Phospho-beta-D-ribosylamine => ADP + N1-(5-Phospho-D-ribosyl)glycinamide + proton + hydrogenphosphate | cytosol | - | 996285.3.peg.3449 | -
phosphoribosylglycinamide formyltransferase, irreversible | 10-Formyltetrahydrofolate + N1-(5-Phospho-D-ribosyl)glycinamide => N2-Formyl-N1-(5-phospho-D-ribosyl)glycinamide + proton + 5,6,7,8-Tetrahydrofolate | cytosol | - | 996285.3.peg.1157 or 996285.3.peg.2968 | -
Phosphoribosylformylglycinamidine Synthase | ATP + N2-Formyl-N1-(5-phospho-D-ribosyl)glycinamide + L-glutamine + Water => ADP + 2-(Formamido)-N1-(5-phospho-D-ribosyl)acetamidine + L-glutamate(1-) + proton + hydrogenphosphate | cytosol | 6.3.5.3 | 996285.3.peg.1150 | -
phosphoribosylaminoimidazole synthase | ATP + 2-(Formamido)-N1-(5-phospho-D-ribosyl)acetamidine => ADP + 5-amino-1-(5-phospho-D-ribosyl)imidazole + 2 proton + hydrogenphosphate | cytosol | 6.3.3.1 | 996285.3.peg.2967 | -
Phosphoribosylaminoimidazole carboxylase | 5-amino-1-(5-phospho-D-ribosyl)imidazole + ATP + Bicarbonate => 5-amino-1-(5-phospho-D-ribosyl)imidazole-4-carboxylate + ADP + proton + hydrogenphosphate | cytosol | - | 996285.3.peg.271 or 996285.3.peg.272 | -
phosphoribosylaminoimidazolesuccinocarboxamide synthase | 5-amino-1-(5-phospho-D-ribosyl)imidazole-4-carboxylate + L-aspartate(1-) + ATP => (S)-2-[5-Amino-1-(5-phospho-D-ribosyl)imidazole-4-carboxamido]succinate + ADP + proton + hydrogenphosphate | cytosol | 6.3.2.6 | 996285.3.peg.2909 | -
GAR transformylase-T | ATP + Formate + N1-(5-Phospho-D-ribosyl)glycinamide => ADP + N2-Formyl-N1-(5-phospho-D-ribosyl)glycinamide + proton + hydrogenphosphate | cytosol | 2.1.2, 2.1.2.- | g.3863.peg.331 | -

Genes: 996285.3.peg.2343, 996285.3.peg.3448, 996285.3.peg.271, 996285.3.peg.272, 996285.3.peg.1157, 996285.3.peg.2968, g.3863.peg.331, 996285.3.peg.1811, 996285.3.peg.3449, 996285.3.peg.2967, 996285.3.peg.2909, 996285.3.peg.1150

Subsystem: Purine synthesis